Cholesterol metabolism in Escherichia coli FRIK1996
Subsystem of AGORA2 Escherichia coli FRIK1996, a genome-scale metabolic model of Escherichia coli FRIK1996, version 2.01. It holds 5 reactions and 6 genes.

1. Dimethylallyltranstransferase (DMATT), EC 2.5.1.1
   Dimethylallyl diphosphate + Isopentenyl diphosphate → Geranyl diphosphate + Diphosphate  (cytosol)
   Genes: (WP_001047341.1 or ECFRIK1996_RS06030) and unknown genes and (ECFRIK1996_RS22000 or WP_000347215.1)

2. Geranyltranstransferase (GRTT), EC 2.5.1.10
   Geranyl diphosphate + Isopentenyl diphosphate → Farnesyl diphosphate + Diphosphate  (cytosol)
   Genes: ((WP_000347215.1 or ECFRIK1996_RS22000) and unknown gene and (ECFRIK1996_RS06030 or WP_001047341.1) and unknown gene) or (ECFRIK1996_RS22000 or WP_000347215.1)

3. Farnesyltranstransferase (FRTT), EC 2.5.1.29
   Farnesyl diphosphate + Isopentenyl diphosphate → 2-trans,6-trans,10-trans-geranylgeranyl diphosphate(3-) + Diphosphate  (cytosol)
   Genes: WP_001047341.1 or ECFRIK1996_RS06030

4. Farnesyltranstransferase (Trans, Trans, Cis-Geranylgeranyl Diphosphate-Generating) (FT), EC 2.5.1.-
   Farnesyl diphosphate + Isopentenyl diphosphate → Diphosphate + trans,trans,cis-Geranylgeranyl diphosphate  (cytosol)
   Genes: ECFRIK1996_RS23450

5. Squalene epoxidase (nad[c]) (SQLE)
   H+ + NADH + O2 + squalene → (S)-2,3-epoxysqualene + H2O + NAD+  (cytosol)
   Genes: WP_000649827.1

Genes: WP_001047341.1, ECFRIK1996_RS06030, ECFRIK1996_RS22000, WP_000347215.1, ECFRIK1996_RS23450, WP_000649827.1